Ascorbate and aldarate metabolism - Sphingopyxis sp. BSN-002
KEGG pathway spbs00053
Organism: Sphingopyxis sp. BSN-002 (Prokaryotes > Bacteria > Alphaproteobacteria > Sphingopyxis)
Derived from the reference map by orthology, which does not show that the pathway is active here.
Class: Metabolism > Carbohydrate metabolism

UDP-GlcA/GalA biosynthesis, UDP-Glc => UDP-GlcA => UDP-GalA (module M00999, complete in this genome)
Step 1: UDP-glucose => UDP-glucuronate. UDP-glucose + H2O + 2 NAD+ <=> UDP-glucuronate + 2 NADH + 2 H+ (R00286, EC 1.1.1.22). Catalysed by UDPglucose 6-dehydrogenase: L7H23_03750.
Step 2: UDP-glucuronate <=> UDP-D-galacturonate (R01385, EC 5.1.3.6). Catalysed by UDP-glucuronate 4-epimerase: L7H23_03850.

Further reactions
  L-Gulonate <=> L-Gulono-1,4-lactone. L-Gulono-1,4-lactone + H2O <=> L-Gulonate (R02933, EC 3.1.1.17). Catalysed by gluconolactonase: L7H23_05595, L7H23_14165.
  D-Glucuronolactone <=> D-Glucarate. D-Glucuronolactone + NAD+ + 2 H2O <=> D-Glucarate + NADH + H+ (R02957, EC 1.2.1.3). Catalysed by aldehyde dehydrogenase (NAD+): L7H23_13430.
  2,5-Dioxopentanoate <=> 2-Oxoglutarate. 2,5-Dioxopentanoate + NADP+ + H2O <=> 2-Oxoglutarate + NADPH + H+ (R00264, EC 1.2.1.3). Catalysed by aldehyde dehydrogenase (NAD+): L7H23_13430.

Modules complete in this genome
  UDP-GlcA/GalA biosynthesis, UDP-Glc => UDP-GlcA => UDP-GalA (M00999)
